Unassigned in Acinetobacter baumannii WC 692
Subsystem of AGORA2 Acinetobacter baumannii WC 692, a genome-scale metabolic model of Acinetobacter baumannii WC 692, version 2.01. It holds 5 reactions and 5 genes.

1. Propanoate:CoA ligase (AMP-forming) irreversible
   ATP + H+ + Propionate -> Propinol adenylate + Diphosphate  (cytosol)
   Genes: ACINWC692_RS05745

2. Propinol Adenylate:Coa Ligase (AMP-Forming) Ec:6.2.1.17 Ec:6.2.1.1
   Propinol adenylate + CoA <-> AMP + H+ + Propanoyl-CoA  (cytosol)
   Genes: ACINWC692_RS05745

3. ATP:(R)-Glycerate 3-Phosphotransferase Ec:2.7.1.31
   ATP + D-glycerate -> 3-Phospho-D-glycerate + ADP + H+  (cytosol)
   Genes: ACINWC692_RS05540 or ACINWC692_RS14950

4. Isocitrate:NADP+ Oxidoreductase (Decarboxylating) Ec:1.1.1.42
   Isocitrate + NADP+ <-> oxalatosuccinate(3-) + H+ + NADPH  (cytosol)
   Genes: ACINWC692_RS14305 or ACINWC692_RS14315

5. Oxalosuccinate:NADP+ Oxidoreductase (Decarboxylating) Ec:1.1.1.42
   oxalatosuccinate(3-) + H+ -> 2-Oxoglutarate + CO2  (cytosol)
   Genes: ACINWC692_RS14315 or ACINWC692_RS14305